1499681.0 (lanl/friendlyNets): Valine, leucine and isoleucine degradation
Organism: Collinsella sp. MS5
3 reactions and 1 gene.
The model file names no subsystems; reactions are grouped by the subsystem or pathway that their identifiers have in BiGG, VMH, KEGG or MetaCyc, so a group may be only a fragment of its pathway.

reaction | equation | compartment | EC | gene rule | PMID
rxn01575_c0: L-Isoleucine:2-oxoglutarate aminotransferase | L-Isoleucine + 2-Oxoglutarate <=> 3MOP + L-Glutamate | cytosol | 2.6.1.42 | MBU9063679.1 | -
rxn00903_c0: L-Valine:2-oxoglutarate aminotransferase | L-Valine + 2-Oxoglutarate <=> 3-Methyl-2-oxobutanoate + L-Glutamate | cytosol | 2.6.1.42, 2.6.1.6 | MBU9063679.1 | -
rxn00806_c0: L-Leucine:2-oxoglutarate aminotransferase | 2-Oxoglutarate + L-Leucine <=> 4MOP + L-Glutamate | cytosol | 2.6.1.42, 2.6.1.6, 2.6.1.67 | MBU9063679.1 | -